Model Exported from COBRA Toolbox (hongzhonglu/yeast_GEM_multi_omics_analysis): genome-scale metabolic model of Saccharomyces cerevisiae S288C
File BY4741_Stressed_1784042160_C50_BY35.xml in the GitHub repository hongzhonglu/yeast_GEM_multi_omics_analysis.

The model has 2627 reactions, 2343 metabolites and 733 genes. Metabolites by compartment: cytoplasm 2343.

Subsystems (reactions, genes):
- Exchange reaction: 273, 0
- Transport [c, e]: 198, 76
- SLIME reaction: 188, 0
- Glycerolipid metabolism: 180, 24
- Glycerophospholipid metabolism: 119, 19
- Inositol phosphate metabolism: 113, 12
- Transport [c, m]: 104, 22
- Transport [erm, lp]: 78, 0
- Transport [c, erm]: 72, 3
- Sphingolipid metabolism: 68, 5
- Purine metabolism: 60, 31
- Transport [c, v]: 49, 17
- Transport [c, n]: 49, 0
- Fatty acid degradation: 46, 5
- Pyrimidine metabolism: 45, 20
- Transport [ce, erm]: 44, 0
- Transport [er, g]: 41, 1
- Transport [erm, vm]: 40, 0
- Transport [c, lp]: 34, 0
- Transport [c, p]: 30, 3
- Transport [c, ce]: 30, 5
- Transport [erm, mm]: 30, 0
- Transport [c, er]: 29, 5
- Terpenoid backbone biosynthesis: 28, 10
- tRNA metabolism: 25, 26
- Glycine, serine and threonine metabolism: 24, 20
- Transport [erm, gm]: 24, 0
- Glycolysis / gluconeogenesis: 23, 38
- Valine, leucine and isoleucine metabolism: 21, 11
- Fatty acid biosynthesis: 21, 8
- Arginine and proline metabolism: 21, 12
- Phenylalanine, tyrosine and tryptophan biosynthesis: 20, 14
- Fatty acid ester pathway: 18, 21
- Cysteine and methionine metabolism: 17, 17
- Steroid biosynthesis: 17, 13
- Citrate cycle (TCA cycle): 17, 22
- Pentose phosphate pathway: 15, 20
- Transport [c, vm]: 14, 1
- Transport [c, mm]: 14, 0
- Riboflavin metabolism: 13, 13
- Tryptophan metabolism: 13, 12
- Complex alcohol metabolism: 13, 12
- Porphyrin and chlorophyll metabolism: 13, 22
- Pyruvate metabolism: 12, 18
- Sulfur metabolism: 12, 11
- Alanine, aspartate and glutamate metabolism: 12, 14
- Glutathione metabolism: 12, 20
- Dipeptidases: 12, 3
- Histidine metabolism: 11, 8
- Oxidative phosphorylation: 11, 54
- Transport [c, g]: 11, 0
- N-glycan biosynthesis: 10, 19
- Alternate carbon metabolism: 10, 4
- Starch and sucrose metabolism: 9, 21
- Pantothenate and coa biosynthesis: 9, 10
- Folate biosynthesis: 9, 7
- Amino sugar and nucleotide sugar metabolism: 9, 11
- Growth: 9, 0
- Lysine metabolism: 8, 13
- Tyrosine metabolism: 8, 4
- Glyoxylate and dicarboxylate metabolism: 8, 4
- Thiamine metabolism: 8, 5
- Nicotinate and nicotinamide metabolism: 8, 8
- Transport [erm, n]: 8, 0
- Transport [vm, gm]: 8, 0
- Transport [vm, ce]: 8, 0
- One carbon pool by folate: 7, 4
- Arginine biosynthesis: 7, 6
- Butanoate metabolism: 6, 5
- Phenylalanine metabolism: 6, 10
- Pentose and glucuronate interconversions: 6, 2
- Fructose and mannose metabolism: 6, 7
- Vitamin b6 metabolism: 6, 2
- Nitrogen metabolism: 6, 2
- Transport [c, gm]: 6, 0
- Methylglyoxal metabolism: 6, 6
- Galactose metabolism: 5, 2
- Transport [m, mm]: 5, 3
- Transport [p, m]: 5, 0
- Ubiquinone and other terpenoid-quinone biosynthesis: 4, 1
- Beta-alanine metabolism: 4, 3
- Transport [erm, er]: 4, 0
- Glycosylphosphatidylinositol (gpi)-anchor biosynthesis: 3, 4
- Biosynthesis of unsaturated fatty acids: 3, 1
- Cellular response to anaerobic conditions: 2, 1
- C5-branched dibasic acid metabolism: 2, 0
- Sphingoglycolipid metabolism: 2, 2
- Superoxide metabolism: 2, 2
- Ascorbate and aldarate metabolism: 2, 1
- Lipoic acid metabolism: 2, 1
- Taurine and hypotaurine metabolism: 2, 0
- Biotin metabolism: 1, 0
- Propanoate metabolism: 1, 0
- Transport [m, v]: 1, 2
- Other: 1, 1
- Insect hormone biosynthesis: 1, 1

Biomass reaction biomass pseudoreaction: 55.3 ATP + 55.3 H2O + lipid + protein + carbohydrate + RNA + DNA + cofactor + ion => 55.3 ADP + biomass + 55.3 H+ + 55.3 phosphate